# Cardiolipin Biosynthesis CL(i-13:0/a-25:0/i-13:0/18:2(9Z,11Z)) (SMP0056687, PW057605)

Organism: Homo sapiens
Category: Disease

## Reactions and transport
1. NADH + Dihydroxyacetone phosphate + Hydrogen Ion => NAD + Glycerol 3-phosphate; catalysed by Glycerol-3-phosphate dehydrogenase [NAD(+)], cytoplasmic (GPD1)
2. Isotridecanoyl-CoA + Glycerol 3-phosphate => Coenzyme A + LPA(i-13:0/0:0); catalysed by Glycerol-3-phosphate acyltransferase 1, mitochondrial (GPAM)
3. LPA(i-13:0/0:0) + Anteisopentacosanoyl-CoA => Coenzyme A + PA(i-13:0/a-25:0); catalysed by 1-acyl-sn-glycerol-3-phosphate acyltransferase epsilon (AGPAT5)
4. Cytidine triphosphate + PA(i-13:0/a-25:0) => CDP-DG(i-13:0/a-25:0) + Pyrophosphate; catalysed by Phosphatidate cytidylyltransferase 2 (CDS2); EC 2.7.7.41
5. CDP-DG(i-13:0/a-25:0) + Glycerol 3-phosphate => Cytidine monophosphate + PGP(i-13:0/a-25:0); catalysed by CDP-diacylglycerol--glycerol-3-phosphate 3-phosphatidyltransferase, mitochondrial (PGS1); EC 2.7.8.5
6. Water + PGP(i-13:0/a-25:0) => PG(i-13:0/a-25:0) + Phosphate; catalysed by Phosphatidylglycerophosphatase and protein-tyrosine phosphatase 1 (PTPMT1)
7. CDP-DG(i-13:0/18:2(9Z,11Z)) + PG(i-13:0/a-25:0) => CL(i-13:0/a-25:0/i-13:0/18:2(9Z,11Z)) + Cytidine monophosphate; catalysed by Cardiolipin synthase (CRLS1)

## Linked pathways
Glycolysis via Dihydroxyacetone phosphate

## Proteins
Phosphatidate cytidylyltransferase 2 (CDS2, O95674); Cardiolipin synthase (CRLS1, Q9UJA2); CDP-diacylglycerol--glycerol-3-phosphate 3-phosphatidyltransferase, mitochondrial (PGS1, Q32NB8); Glycerol-3-phosphate acyltransferase 1, mitochondrial (GPAM, Q9HCL2); Glycerol-3-phosphate dehydrogenase [NAD(+)], cytoplasmic (GPD1, P21695); Phosphatidylglycerophosphatase and protein-tyrosine phosphatase 1 (PTPMT1, Q8WUK0); 1-acyl-sn-glycerol-3-phosphate acyltransferase epsilon (AGPAT5, Q9NUQ2)

## Metabolites
Anteisopentacosanoyl-CoA; CDP-DG(i-13:0/18:2(9Z,11Z)); CDP-DG(i-13:0/a-25:0); CL(i-13:0/a-25:0/i-13:0/18:2(9Z,11Z)); Coenzyme A; Cytidine monophosphate; Cytidine triphosphate; Dihydroxyacetone phosphate; Glycerol 3-phosphate; Hydrogen Ion; Isotridecanoyl-CoA; LPA(i-13:0/0:0); NAD; NADH; PA(i-13:0/a-25:0); PG(i-13:0/a-25:0); PGP(i-13:0/a-25:0); Phosphate; Pyrophosphate; Water

## Summary
Cardiolipin (CL) is an important component of the inner mitochondrial membrane where it constitutes about 20% of the total lipid composition. It is essential for the optimal function of numerous enzymes that are involved in mitochondrial energy metabolism. (Wikipedia) Cardiolipin biosynthesis occurs mainly in the mitochondria, but there also exists an alternative synthesis route for CDP-diacylglycerol that takes place in the endoplasmic reticulum. This second route may supplement this pathway. All membrane-localized enzymes are coloured dark green in the image. First, dihydroxyacetone phosphate (or glycerone phosphate) from glycolysis is used by the cytosolic enzyme glycerol-3-phosphate dehydrogenase [NAD(+)] to synthesize sn-glycerol 3-phosphate. Second, the mitochondrial outer membrane enzyme glycerol-3-phosphate acyltransferase esterifies an acyl-group to the sn-1 position of sn-glycerol 3-phosphate to form 1-acyl-sn-glycerol 3-phosphate (lysophosphatidic acid or LPA). Third, the enzyme 1-acyl-sn-glycerol-3-phosphate acyltransferase converts LPA into phosphatidic acid (PA or 1,2-diacyl-sn-glycerol 3-phosphate) by esterifying an acyl-group to the sn-2 position of the glycerol backbone. PA is then transferred to the inner mitochondrial membrane to continue cardiolipin synthesis. Fourth, magnesium-dependent phosphatidate cytidylyltransferase catalyzes the conversion of PA into CDP-diacylglycerol. Fifth, CDP-diacylglycerol--glycerol-3-phosphate 3-phosphatidyltransferase synthesizes phosphatidylglycerophosphate (PGP). Sixth, phosphatidylglycerophosphatase and protein-tyrosine phosphatase dephosphorylates PGP to form phosphatidylglycerol (PG). Last, cardiolipin synthase catalyzes the synthesis of cardiolipin by transferring a phosphatidyl group from a second CDP-diacylglycerol to PG. It requires a divalent metal cation cofactor. Newly synthesized cardiolipins undergo remodeling, a process carried out by the enzyme tafazzin. A mutated tafazzin gene disrupts this post-synthetic remodeling and causes Barth syndrome (BTHS), an X-linked human disease (PMID: 16973164). BTHS patients seem to lack acyl specificity and consequently, many potential cardiolipin species can exist (PMID: 16226238).

## References
PMID 16678169, PMID 21173190, PMID 22409430, PMID 18238778, PMID 16460752, PMID 24549054, PMID 7772607, PMID 14702039, PMID 17974005